Tyrosine, Tryptophan, and Phenylalanine Metabolism in Achromobacter xylosoxidans
Subsystem of Achromobacter xylosoxidans GCA_034078005.1 (cristalzucsd/Achromobacter_xylosoxidans), a genome-scale metabolic model of Achromobacter xylosoxidans. It holds 22 reactions and 40 genes.
The model file names no subsystems; reactions are grouped by the subsystem or pathway that their identifiers have in BiGG, VMH, KEGG or MetaCyc, so a group may be only a fragment of its pathway.

reaction | equation | compartment | EC | gene rule | PMID
DDPA: 3-deoxy-D-arabino-heptulosonate 7-phosphate synthetase | Phosphoenolpyruvate + D-Erythrose 4-phosphate + H2O => Phosphate + 2-Dehydro-3-deoxy-D-arabino-heptonate 7-phosphate | cytoplasm | 2.5.1.54 | G_WPQ34884__46__1 [WPQ34884.1] or G_WPQ35930__46__1 [WPQ35930.1] | -
DHQS: 3-dehydroquinate synthase | 2-Dehydro-3-deoxy-D-arabino-heptonate 7-phosphate => Phosphate + 3-Dehydroquinate | cytoplasm | 4.2.3.4 | G_WPQ32812__46__1 [WPQ32812.1] | -
DHQTi: 3-dehydroquinate dehydratase, irreversible | 3-Dehydroquinate => 3-Dehydroshikimate + H2O | cytoplasm | 4.2.1.10 | G_WPQ33612__46__1 [WPQ33612.1] | -
SHK3Dr: Shikimate dehydrogenase | H+ + 3-Dehydroshikimate + NADPH <=> Shikimate + NADP+ | cytoplasm | 1.1.1.25, 1.1.1.282 | G_WPQ33600__46__1 [WPQ33600.1] or G_WPQ33600__46__1 [WPQ33600.1] or G_WPQ37240__46__1 [WPQ37240.1] or G_WPQ32462__46__1 [WPQ32462.1] | -
SHKK: Shikimate kinase | Shikimate + ATP => H+ + ADP + Shikimate 5-phosphate | cytoplasm | 2.7.1.71 | G_WPQ38385__46__1 [WPQ38385.1] | -
PSCVT: 3-phosphoshikimate 1-carboxyvinyltransferase | Phosphoenolpyruvate + Shikimate 5-phosphate <=> Phosphate + 5-O-(1-Carboxyvinyl)-3-phosphoshikimate | cytoplasm | 2.5.1.19 | G_WPQ34716__46__1 [WPQ34716.1] | -
CHORS: Chorismate synthase | 5-O-(1-Carboxyvinyl)-3-phosphoshikimate => Phosphate + Chorismate | cytoplasm | 4.2.3.5 | G_WPQ35157__46__1 [WPQ35157.1] | -
ANS: Anthranilate synthase | Chorismate + L-Glutamine => H+ + L-Glutamate + Anthranilate + Pyruvate | cytoplasm | 4.1.3.27 | G_WPQ33287__46__1 [WPQ33287.1] and (G_WPQ33355__46__1 [WPQ33355.1] or G_WPQ33355__46__1 [WPQ33355.1] or G_WPQ33355__46__1 [WPQ33355.1]) | -
ANPRT: Anthranilate phosphoribosyltransferase | Anthranilate + 5-Phospho-alpha-D-ribose 1-diphosphate => N-(5-Phospho-D-ribosyl)anthranilate + Diphosphate | cytoplasm | 2.4.2.18 | G_WPQ33286__46__1 [WPQ33286.1] | -
PRAIi: Phosphoribosylanthranilate isomerase (irreversible) | N-(5-Phospho-D-ribosyl)anthranilate => 1-(2-Carboxyphenylamino)-1-deoxy-D-ribulose 5-phosphate | cytoplasm | 5.3.1.24 | G_WPQ35173__46__1 [WPQ35173.1] or G_WPQ35173__46__1 [WPQ35173.1] | -
IGPS: Indole-3-glycerol-phosphate synthase | H+ + 1-(2-Carboxyphenylamino)-1-deoxy-D-ribulose 5-phosphate => C'-(3-Indolyl)-glycerol 3-phosphate + H2O + CO2 | cytoplasm | 4.1.1.48 | G_WPQ33285__46__1 [WPQ33285.1] | -
TRPS3: Tryptophan synthase (indoleglycerol phosphate) | C'-(3-Indolyl)-glycerol 3-phosphate => Glyceraldehyde 3-phosphate + Indole | cytoplasm | 4.1.2.8, 4.2.1.20 | (G_WPQ36672__46__1 [WPQ36672.1] or G_WPQ34547__46__1 [WPQ34547.1]) and (G_WPQ34548__46__1 [WPQ34548.1] or G_WPQ36671__46__1 [WPQ36671.1]) | -
TRPAS2: Tryptophanase (L-tryptophan) | L-Tryptophan + H2O <=> Ammonium + Indole + Pyruvate | cytoplasm | 4.1.99.1 | G_WPQ34766__46__1 [WPQ34766.1] | -
TRPS2: Tryptophan synthase (indole) | L-Serine + Indole => L-Tryptophan + H2O | cytoplasm | 4.2.1.122, 4.2.1.20 | (G_WPQ34547__46__1 [WPQ34547.1] or G_WPQ36672__46__1 [WPQ36672.1]) and (G_WPQ34548__46__1 [WPQ34548.1] or G_WPQ36671__46__1 [WPQ36671.1]) | -
TRPS1: Tryptophan synthase (indoleglycerol phosphate) | L-Serine + C'-(3-Indolyl)-glycerol 3-phosphate => Glyceraldehyde 3-phosphate + L-Tryptophan + H2O | cytoplasm | 4.2.1.20 | (G_WPQ34547__46__1 [WPQ34547.1] or G_WPQ36672__46__1 [WPQ36672.1]) and (G_WPQ34548__46__1 [WPQ34548.1] or G_WPQ36671__46__1 [WPQ36671.1]) | -
PHETA1: Phenylalanine transaminase | 2-Oxoglutarate + L-Phenylalanine <=> Phenylpyruvate + L-Glutamate | cytoplasm | 2.6.1.57, 2.6.1.5, 2.6.1.9, 2.6.1.1 | G_WPQ33592__46__1 [WPQ33592.1] or G_WPQ34099__46__1 [WPQ34099.1] or G_WPQ35377__46__1 [WPQ35377.1] or G_WPQ36272__46__1 [WPQ36272.1] or G_WPQ36165__46__1 [WPQ36165.1] or G_WPQ36165__46__1 [WPQ36165.1] or G_WPQ36317__46__1 [WPQ36317.1] or G_WPQ36728__46__1 [WPQ36728.1] or G_WPQ37048__46__1 [WPQ37048.1] or G_WPQ37211__46__1 [WPQ37211.1] or G_WPQ37508__46__1 [WPQ37508.1] or G_WPQ37508__46__1 [WPQ37508.1] or G_WPQ32596__46__1 [WPQ32596.1] or G_WPQ32903__46__1 [WPQ32903.1] or G_WPQ34714__46__1 [WPQ34714.1] or G_WPQ36751__46__1 [WPQ36751.1] or G_WPQ33123__46__1 [WPQ33123.1] or G_WPQ35070__46__1 [WPQ35070.1] | -
TYRTA: Tyrosine transaminase | 2-Oxoglutarate + L-Tyrosine <=> 3-(4-Hydroxyphenyl)pyruvate + L-Glutamate | cytoplasm | 2.6.1.57, 2.6.1.5, 2.6.1.9, 2.6.1.1 | G_WPQ36751__46__1 [WPQ36751.1] or G_WPQ34077__46__1 [WPQ34077.1] | -
PPNDH: Prephenate dehydratase | H+ + Prephenate <=> Phenylpyruvate + H2O + CO2 | cytoplasm | 4.2.1.91, 4.2.1.51 | G_WPQ38523__46__1 [WPQ38523.1] | -
CHORM: Chorismate mutase | Chorismate => Prephenate | cytoplasm | 5.4.99.5 | G_WPQ34713__46__1 [WPQ34713.1] | -
PPND: Prephenate dehydrogenase | NAD+ + Prephenate => 3-(4-Hydroxyphenyl)pyruvate + NADH + CO2 | cytoplasm | 1.3.1.12 | G_WPQ34715__46__1 [WPQ34715.1] | -
QUINDHyi: Quinate dehydrogenase (NADP) | NADP+ + Quinate => 2 H+ + 3-Dehydroquinate + NADPH | cytoplasm | - | G_WPQ32462__46__1 [WPQ32462.1] | -
QUINDH: Quinate dehydrogenase | NAD+ + Quinate => 2 H+ + 3-Dehydroquinate + NADH | cytoplasm | 1.1.1.24, 1.1.1.282 | G_WPQ32462__46__1 [WPQ32462.1] | -

Genes: G_WPQ33600__46__1, G_WPQ37240__46__1, G_WPQ32462__46__1, G_WPQ34766__46__1, G_WPQ34547__46__1, G_WPQ36672__46__1, G_WPQ34548__46__1, G_WPQ36671__46__1, G_WPQ34716__46__1, G_WPQ33287__46__1, G_WPQ33355__46__1, G_WPQ33286__46__1, G_WPQ35157__46__1, G_WPQ33285__46__1, G_WPQ33612__46__1, G_WPQ34884__46__1, G_WPQ35930__46__1, G_WPQ33592__46__1, G_WPQ34099__46__1, G_WPQ35377__46__1, G_WPQ36272__46__1, G_WPQ36165__46__1, G_WPQ36317__46__1, G_WPQ36728__46__1, G_WPQ37048__46__1, G_WPQ37211__46__1, G_WPQ37508__46__1, G_WPQ32596__46__1, G_WPQ32903__46__1, G_WPQ34714__46__1, G_WPQ36751__46__1, G_WPQ33123__46__1, G_WPQ35070__46__1, G_WPQ34715__46__1, G_WPQ35173__46__1, G_WPQ34077__46__1, G_WPQ38385__46__1, G_WPQ32812__46__1, G_WPQ34713__46__1, G_WPQ38523__46__1